Path2Models BMID000000140957: Brassinosteroid biosynthesis
Organism: Saccharopolyspora erythraea (strain NRRL 23338)
1 reaction and 1 gene.
The model assigns no subsystems; reactions are grouped by the KEGG pathway of their KEGG reaction, so a group may be only a fragment of its pathway. Arrows are two-way because the pipeline did not curate directions.

1. Delta5-3-ketosteroid isomerase (MNXR17286_i), EC 5.3.3.1
   campest-4-en-3beta-ol ⇌ campesterol  (intracellular)
   Genes: MetaCyc_GD36_204393_MONOMER